Xylene degradation in Nostoc sp. (strain ATCC 29411 / PCC 7524)
Subsystem of Path2Models BMID000000142643, a genome-scale metabolic model of Nostoc sp. (strain ATCC 29411 / PCC 7524). It holds 2 reactions and 2 genes.
The model assigns no subsystems; reactions are grouped by the KEGG pathway of their KEGG reaction, so a group may be only a fragment of its pathway. Arrows are two-way because the pipeline did not curate directions.

1. acetaldehyde:NAD+ oxidoreductase (CoA-acetylating) (MNXR353_i), EC 1.2.1.10
   H(+) + NADH(2-) + acetyl-CoA(4-) <=> CoA + acetaldehyde + NAD(+)  (intracellular)
   Genes: Nos7524_3130

2. 2-Hydroxy-5-methyl-cis,cis-muconate 2-Oxo-5-methyl-cis-muconate isomerase (MNXR30526_i), EC 5.3.2.-
   2-Hydroxy-5-methyl-cis,cis-muconate <=> 5-methyl-2-oxo-3-hexene-1,6-dioate  (intracellular)
   Genes: Nos7524_1163